One subsystem of blankName (saracardoso/Metabolic_Models), a genome-scale metabolic model of Homo sapiens: 63 reactions and 99 genes.

1. MAR06632, EC 1.1.1.300
   NADP+ + retinol → H+ + NADPH + retinal  (endoplasmic reticulum)
   Genes: RDH11 or DHRS9 or RDH8 or RDH10 or RDH12 or DHRS3

2. MAR06647, EC 1.2.1.36
   H2O + NAD+ + retinal → 2 H+ + NADH + retinoate  (endoplasmic reticulum)
   Genes: ALDH1A2 or ALDH1A1

3. MAR06658, EC 1.14.14.1
   H+ + NADPH + O2 + retinoate → 18-hydroxy-all-trans-retinoate + H2O + NADP+  (endoplasmic reticulum)
   Genes: CYP3A43 or CYP2D6 or CYP3A5 or CYP2C18 or CYP2E1 or CYP2J2 or CYP19A1 or CYP1B1 or CYP2C9 or CYP2C8 or CYP1A1 or CYP1A2 or CYP4B1 or CYP2U1 or CYP3A4 or CYP3A7 or CYP2C19 or CYP2S1 or CYP4F11 or CYP4Z1 or CYP4F12 or CYP4X1 or CYP4F8 or CYP2B6 or CYP2F1 or CYP2A13 or CYP2A7 or CYP2A6
   Evidence: PMID 12091498, 10823918

4. MAR06674, EC 1.2.1.36
   13-cis-retinal + H2O + NAD+ ⇌ 2 H+ + NADH + retinoate  (endoplasmic reticulum)
   Genes: ALDH1A2 or ALDH1A1
   Evidence: PMID 10559215

5. MAR06701, EC 1.14.-.-
   H+ + NADPH + O2 + retinoate → 4-hydroxy-all-trans-retinoate + H2O + NADP+  (endoplasmic reticulum)
   Genes: CYP26A1

6. MAR06703, EC 1.14.-.-
   4-hydroxy-all-trans-retinoate + H+ + NADPH + O2 → 4-oxo-all-trans-retinoate + 2 H2O + NADP+  (endoplasmic reticulum)
   Genes: CYP26B1

7. MAR08713, EC 2.4.1.17
   retinoate + UDP-glucuronate → retinoyl-glucuronide + UDP  (endoplasmic reticulum)
   Genes: UGT1A1 or UGT1A8 or UGT1A10

8. MAR06649, EC 1.14.14.1
   H+ + NADPH + O2 + retinal → 4-OH-retinal + H2O + NADP+  (endoplasmic reticulum)
   Genes: CYP1A2
   Evidence: PMID 9647871

9. MAR06650
   retinal → 9-cis-retinal  (endoplasmic reticulum)
   Genes: RBP2 or RBP1
   Evidence: PMID 9647871

10. MAR06652, EC 1.2.1.36
   9-cis-retinal + H2O + NAD+ ⇌ 9-cis-retinoate + 2 H+ + NADH  (endoplasmic reticulum)
   Genes: ALDH1A2 or ALDH1A1
   Evidence: PMID 11007799, 11279029, 10559215

11. MAR06660
   9-cis-retinoate → retinoate  (endoplasmic reticulum)
   Evidence: PMID 9647871 Closed in the default model.

12. MAR06665, EC 1.14.-.-
   9-cis-retinoate + NADPH + O2 → 4-oxo-9-cis-retinoate + H+ + H2O + NADP+  (endoplasmic reticulum)
   Genes: CYP26B1
   Evidence: PMID 12091498, 10823918

13. MAR06669, EC 2.4.1.17
   4-oxo-9-cis-retinoate + UDP-glucuronate → 4-oxo-9-cis-retinoyl-beta-glucuronide + UDP  (endoplasmic reticulum)
   Genes: UGT2B10 or UGT2A3 or UGT2B28 or UGT3A1 or UGT2B4 or UGT1A6 or UGT3A2 or UGT2B7 or UGT2A1 or UGT2B15 or UGT2B17 or UGT2B11 or UGT1A5 or UGT1A9 or UGT1A1 or UGT1A8 or UGT1A10 or UGT1A3 or UGT1A7 or UGT1A4
   Evidence: PMID 8295481

14. MAR06654, EC 1.14.14.1
   9-cis-retinal + H+ + NADPH + O2 → 4-OH-9-cis-retinal + H2O + NADP+  (endoplasmic reticulum)
   Genes: CYP1A2
   Evidence: PMID 9647871

15. MAR06656, EC 1.14.14.1
   4-OH-9-cis-retinal + H+ + NADPH + O2 → 4-oxo-9-cis-retinal + 2 H2O + NADP+  (endoplasmic reticulum)
   Genes: CYP1A2

16. MAR06633, EC 1.1.1.1, 1.1.1.105
   NAD+ + retinol → H+ + NADH + retinal  (endoplasmic reticulum)
   Genes: HSD17B6 or RDH5 or ADHFE1 or SDR16C5 or ADH6 or ADH1A or ADH7 or ADH1B or ADH5 or ADH4 or ADH1C Closed in the default model.

17. MAR06636, EC 3.1.1.1, 3.1.1.3
   H2O + retinyl-ester → H+ + retinol + fatty acid pool  (cytosol)
   Genes: PNPLA4 or LIPE or PNPLA3 or LIPG or AADAC or DAGLA or RBP4 or CES5A or DAGLB or LIPC or CEL or CES3 or CES2 or PNLIP or PNPLA2 or LIPF or PNLIPRP1 or CES1 or PNLIPRP3 or PNLIPRP2 Closed in the default model.

18. MAR06630, EC 1.1.1.300
   NADP+ + retinol → H+ + NADPH + retinal  (cytosol)
   Genes: RDH11 or DHRS9 or RDH8 or RDH10 or RDH12 or DHRS3

19. MAR06646, EC 1.2.1.36
   H2O + NAD+ + retinal → 2 H+ + NADH + retinoate  (cytosol)
   Genes: ALDH1A2 or ALDH1A1

20. MAR06657, EC 1.14.14.1
   H+ + NADPH + O2 + retinoate → 18-hydroxy-all-trans-retinoate + H2O + NADP+  (cytosol)
   Genes: CYP3A43 or CYP2D6 or CYP3A5 or CYP2C18 or CYP2E1 or CYP2J2 or CYP19A1 or CYP1B1 or CYP2C9 or CYP2C8 or CYP1A1 or CYP1A2 or CYP4B1 or CYP2U1 or CYP3A4 or CYP3A7 or CYP2C19 or CYP2S1 or CYP4F11 or CYP4Z1 or CYP4F12 or CYP4X1 or CYP4F8 or CYP2B6 or CYP2F1 or CYP2A13 or CYP2A7 or CYP2A6
   Evidence: PMID 12091498, 10823918

21. MAR06700, EC 1.14.-.-
   H+ + NADPH + O2 + retinoate → 4-hydroxy-all-trans-retinoate + H2O + NADP+  (cytosol)
   Genes: CYP26A1

22. MAR06702, EC 1.14.-.-
   4-hydroxy-all-trans-retinoate + H+ + NADPH + O2 → 4-oxo-all-trans-retinoate + 2 H2O + NADP+  (cytosol)
   Genes: CYP26B1

23. MAR08698
   2 H+ + NADPH + retinoate → H2O + NADP+ + retinal  (cytosol) Closed in the default model.

24. MAR06648, EC 1.14.14.1
   H+ + NADPH + O2 + retinal → 4-OH-retinal + H2O + NADP+  (cytosol)
   Genes: CYP1A2
   Evidence: PMID 9647871

25. MAR06651
   retinal → 11-cis-retinal  (cytosol)
   Genes: RBP2 or RBP1 Closed in the default model.

26. MAR06638, EC 1.1.1.105
   11-cis-retinal + H+ + NADH → 11-cis-retinol + NAD+  (cytosol)
   Genes: HSD17B6 or RDH5 or RDH16 or RLBP1 or DHRS4 or SDR16C5 or DHRS4L2 or RBP3 Closed in the default model.

27. MAR08711
   11-cis-retinol ⇌ retinol  (cytosol)

28. MAR06631, EC 1.1.1.1, 1.1.1.105
   NAD+ + retinol → H+ + NADH + retinal  (cytosol)
   Genes: HSD17B6 or RDH5 or ADHFE1 or SDR16C5 or ADH6 or ADH1A or ADH7 or ADH1B or ADH5 or ADH4 or ADH1C Closed in the default model.

29. MAR06690
   APE + H+ + H2O ⇌ PE-LD pool + retinal  (cytosol)

30. MAR06691
   A2PE-H2 + H2O ⇌ APE + H+ + retinal  (cytosol)

31. MAR08702
   9-cis-retinal ⇌ retinal  (cytosol)

32. MAR06634, EC 1.14.-.-
   NADPH + O2 + retinol → 4-oxoretinol + H+ + H2O + NADP+  (cytosol)
   Genes: CYP26A1

33. MAR06641, EC 1.14.-.-
   H+ + NADPH + O2 + retinol → 4-hydroxyvitamin A1 + H2O + NADP+  (cytosol)
   Genes: CYP26B1
   Evidence: PMID 9581846

34. MAR06643
   retinol → 9-cis-retinol  (cytosol)
   Genes: RBP2 or RBP1

35. MAR06645
   retinol → 13-cis-retinol  (cytosol)
   Genes: RBP2 or RBP1

36. MAR08710, EC 1.1.1.315
   13-cis-retinal + H+ + NADH ⇌ 13-cis-retinol + NAD+  (cytosol)
   Genes: RDH5

37. MAR08709, EC 1.1.1.105
   11-cis-retinal + H+ + NADPH → 11-cis-retinol + NADP+  (cytosol)
   Genes: HSD17B6 or RDH5 or RDH16 or RLBP1 or DHRS4 or SDR16C5 or DHRS4L2 or RBP3 Closed in the default model.

38. MAR08700
   H+ + NADPH + O2 + retinoate → 4-hydroxyretinoic acid + H2O + NADP+  (cytosol)
   Genes: CYP2J2 or CYP2C9 or CYP2C8 Closed in the default model.

39. MAR06637, EC 3.1.1.64
   H2O + retinyl-ester → 11-cis-retinol + H+ + fatty acid pool  (cytosol)
   Genes: RPE65 Closed in the default model.

40. MAR06642, EC 1.14.-.-
   H+ + NADPH + O2 + retinol → 4-hydroxyvitamin A1 + H2O + NADP+  (endoplasmic reticulum)
   Genes: CYP26B1
   Evidence: PMID 9581846

41. MAR06644, EC 1.1.1.105
   9-cis-retinal + H+ + NADH → 9-cis-retinol + NAD+  (cytosol)
   Genes: HSD17B6 or RDH5 or RDH16 or RLBP1 or DHRS4 or SDR16C5 or DHRS4L2 or RBP3 Closed in the default model.

42. MAR06653, EC 1.14.14.1
   9-cis-retinal + H+ + NADPH + O2 → 4-OH-9-cis-retinal + H2O + NADP+  (cytosol)
   Genes: CYP1A2
   Evidence: PMID 9647871

43. MAR06655, EC 1.14.14.1
   4-OH-9-cis-retinal + H+ + NADPH + O2 → 4-oxo-9-cis-retinal + 2 H2O + NADP+  (cytosol)
   Genes: CYP1A2

44. MAR06659
   9-cis-retinoate → retinoate  (cytosol)
   Evidence: PMID 9647871 Closed in the default model.

45. MAR06664, EC 1.14.-.-
   9-cis-retinoate + NADPH + O2 → 4-oxo-9-cis-retinoate + H+ + H2O + NADP+  (cytosol)
   Genes: CYP26B1
   Evidence: PMID 12091498, 10823918

46. MAR06668, EC 2.4.1.17
   4-oxo-9-cis-retinoate + UDP-glucuronate ⇌ 4-oxo-9-cis-retinoyl-beta-glucuronide + UDP  (cytosol)
   Genes: UGT2B10 or UGT2A3 or UGT2B28 or UGT3A1 or UGT2B4 or UGT1A6 or UGT3A2 or UGT2B7 or UGT2A1 or UGT2B15 or UGT2B17 or UGT2B11 or UGT1A5 or UGT1A9 or UGT1A1 or UGT1A8 or UGT1A10 or UGT1A3 or UGT1A7 or UGT1A4
   Evidence: PMID 8295481

47. MAR06672
   13-cis-retinal → retinal  (cytosol)
   Evidence: PMID 9647871 Closed in the default model.

48. MAR06673
   13-cis-retinal → retinal  (endoplasmic reticulum)
   Evidence: PMID 9647871 Closed in the default model.

49. MAR06675, EC 1.2.1.36
   13-cis-retinal + H2O + NAD+ ⇌ 13-cis-retinoate + 2 H+ + NADH  (cytosol)
   Genes: ALDH1A2 or ALDH1A1
   Evidence: PMID 10559215, 11007799

50. MAR06661
   13-cis-retinoate → retinoate  (cytosol)
   Genes: GSTM1
   Evidence: PMID 9647871 Closed in the default model.

51. MAR06679, EC 2.4.1.17
   13-cis-retinoate + UDP-glucuronate → 13-cis-retinoyl-glucuronide + UDP  (cytosol)
   Genes: UGT2B10 or UGT2A3 or UGT2B28 or UGT3A1 or UGT2B4 or UGT1A6 or UGT3A2 or UGT2B7 or UGT2A1 or UGT2B15 or UGT2B17 or UGT2B11 or UGT1A5 or UGT1A9 or UGT1A1 or UGT1A8 or UGT1A10 or UGT1A3 or UGT1A7 or UGT1A4
   Evidence: PMID 10702251

52. MAR06687, EC 1.14.-.-
   13-cis-retinoate + H+ + NADPH + O2 → 5,8-epoxy-13-cis-retinoate + H2O + NADP+  (cytosol)
   Genes: CYP26B1
   Evidence: PMID 11221542

53. MAR06676, EC 1.2.1.36
   13-cis-retinal + H2O + NAD+ ⇌ 13-cis-retinoate + 2 H+ + NADH  (endoplasmic reticulum)
   Genes: ALDH1A2 or ALDH1A1
   Evidence: PMID 10559215, 11007799

54. MAR06662
   13-cis-retinoate → retinoate  (endoplasmic reticulum)
   Evidence: PMID 9647871 Closed in the default model.

55. MAR06680, EC 2.4.1.17
   13-cis-retinoate + UDP-glucuronate → 13-cis-retinoyl-beta-D-glucuronide + UDP  (endoplasmic reticulum)
   Genes: UGT2B10 or UGT2A3 or UGT2B28 or UGT3A1 or UGT2B4 or UGT1A6 or UGT3A2 or UGT2B7 or UGT2A1 or UGT2B15 or UGT2B17 or UGT2B11 or UGT1A5 or UGT1A9 or UGT1A1 or UGT1A8 or UGT1A10 or UGT1A3 or UGT1A7 or UGT1A4
   Evidence: PMID 10702251

56. MAR06682, EC 1.14.-.-
   13-cis-retinoate + H+ + NADPH + O2 → 4-oxo-13-cis-retinoate + H2O + NADP+  (endoplasmic reticulum)
   Genes: CYP26B1
   Evidence: PMID 12091498, 10823918

57. MAR08717, EC 2.4.1.17
   13-cis-retinoate + UDP-glucuronate → 13-cis-retinoyl-glucuronide + UDP  (endoplasmic reticulum)
   Genes: UGT1A1 or UGT1A8 or UGT1A10 Closed in the default model.

58. MAR06677, EC 1.14.-.-
   13-cis-retinal + H+ + NADPH + O2 → 4-OH-13-cis-retinal + H2O + NADP+  (cytosol)
   Genes: CYP26A1
   Evidence: PMID 9647871

59. MAR06678, EC 1.14.-.-
   13-cis-retinal + H+ + NADPH + O2 → 4-OH-13-cis-retinal + H2O + NADP+  (endoplasmic reticulum)
   Genes: CYP26A1
   Evidence: PMID 9647871

60. MAR06692
   A2PE-H2 + FAD ⇌ A2PE + FADH2  (cytosol)

61. MAR06693
   A2PE + H2O ⇌ H+ + N-retinylidene-N-retinylethanolamine + phosphatidate-LD-PE pool  (cytosol)

62. MAR08697, EC 3.1.6.14
   beta-carotene + O2 → 2 retinal  (cytosol)
   Genes: BCO1

63. MAR08699
   13-cis-retinal + H2O + NADP+ → 13-cis-retinoate + 2 H+ + NADPH  (cytosol) Closed in the default model.

Subsystem: Retinol metabolism